One subsystem of AGORA2 Pseudomonas aeruginosa 19BR, a genome-scale metabolic model of Pseudomonas aeruginosa 19BR, version 2.01: 12 reactions and 17 genes.
Reactions are grouped by the subsystem they have in other AGORA2 strains.

1. 5beta-dihydrotestosterone:NADP+ 4,5-oxidoreductase
   5beta-Dihydrotestosterone + NADP+ <=> H+ + NADPH + testosterone  (cytoplasm)
   Genes: WP_019726030.1

2. 5alpha-cholestan-3-one:NADP+ delta7-oxidoreductase
   5alpha-Cholestan-3-one + NADP+ <=> 4-Cholesten-3-one + H+ + NADPH  (cytoplasm)
   Genes: WP_003089880.1

3. 5beta-Cholestan-3-one:NADP+ 4,5-oxidoreductase
   Coprostan-3-one + NADP+ <=> 4-Cholesten-3-one + H+ + NADPH  (cytoplasm)
   Genes: WP_019726030.1

4. 17alpha,21-dihydroxy-5beta-pregnane-3,11,20-trione:NADP+ delta4-oxidoreductase
   4,5beta-Dihydrocortisone + NADP+ <=> cortisone + H+ + NADPH  (cytoplasm)
   Genes: WP_019726030.1

5. 5beta-androstane-3,17-dione:NADP+ 4,5-oxidoreductase
   5beta-Androstane-3,17-dione + NADP+ <=> androst-4-ene-3,17-dione + H+ + NADPH  (cytoplasm)
   Genes: WP_019726030.1

6. 11beta,21-dihydroxy-5beta-pregnane-3,20-dione:NADP+4,5-oxidoreductase
   5beta-Pregnane-11beta,21-diol-3,20-dione + NADP+ <=> corticosterone + H+ + NADPH  (cytoplasm)
   Genes: WP_019726030.1

7. 11beta,21-Dihydroxy-3,20-oxo-5beta-pregnan-18-al:NADP+ delta4-oxidoreductase
   aldosterone + H+ + NADPH <=> 11beta,21-Dihydroxy-3,20-oxo-5beta-pregnan-18-al + NADP+  (cytoplasm)
   Genes: WP_019726030.1

8. 3alpha,7alpha,24-trihydroxy-5beta-cholestanoyl-CoA oxidoreductase (NAD)
   25(S)-trihydroxycoprostanoyl-CoA + NAD+ <=> 3a,7a-Dihydroxy-5b-24-oxocholestanoyl-CoA + H+ + NADH  (cytoplasm)
   Genes: IAI_RS0130735 or WP_003102518.1 or IAI_RS0129710 or WP_003123194.1 or WP_019726588.1 or WP_003100703.1 or IAI_RS0117615 or WP_019726071.1 or IAI_RS0113880 or WP_003457758.1 or IAI_RS0109060 or IAI_RS0108500

9. cholesterol ester acylhydrolase
   H2O + cholesterol ester <=> R total 2 position + cholesterol + H+  (cytoplasm)
   Genes: WP_019725984.1

10. 3-Oxo-5beta-steroid:NADP+ delta4-oxidoreductase
   5beta-Pregnane-11beta,17alpha,21-triol-3,20-dione + NADP+ <=> cortisol + H+ + NADPH  (cytoplasm)
   Genes: WP_019726030.1

11. Transferred to 1.3.1.30 And 1.3.1.22
   5alpha-Pregnane-3,20-dione + NADP+ <=> H+ + NADPH + progesterone  (cytoplasm)
   Genes: WP_019726030.1

12. Steryl-Sulfatase, EC 3.1.6.2
   3beta-hydroxyandrost-5-en-17-one 3-sulfate(1-) + H2O => 3beta-hydroxyandrost-5-en-17-one + H+ + sulfate  (cytoplasm)
   Genes: IAI_RS0100185 or WP_003097323.1

Genes: WP_019726030.1, WP_003089880.1, IAI_RS0130735, WP_003102518.1, IAI_RS0129710, WP_003123194.1, WP_019726588.1, WP_003100703.1, IAI_RS0117615, WP_019726071.1, IAI_RS0113880, WP_003457758.1, IAI_RS0109060, IAI_RS0108500, WP_019725984.1, IAI_RS0100185, WP_003097323.1

Subsystem: Steroid metabolism